One subsystem of AGORA2 Acinetobacter baumannii AB TG2022, a genome-scale metabolic model of Acinetobacter baumannii AB TG2022, version 2.01: 19 reactions and 8 genes.

reaction | equation | compartment | EC | gene rule | PMID
S-adenosylmethione:2-demthylmenaquinone methyltransferase (menaquinone 8) | 2-Demethylmenaquinone 8 + S-Adenosyl-L-methionine <=> S-Adenosyl-L-homocysteine + H+ + Menaquinone 8 | cytosol | - | 1221275.3.3512.peg | -
Chorismate pyruvate lyase | chorismate => 4-hydroxybenzoate + Pyruvate | cytosol | 4.1.3.40 | 1221275.3.3669_1.peg | -
Hydroxybenzoate octaprenyltransferase | 4-hydroxybenzoate + all-trans-Octaprenyl diphosphate => 3-Octaprenyl-4-hydroxybenzoate + Diphosphate | cytosol | 2.5.1.39 | 1221275.3.3668_4.peg | -
Octaprenyl-hydroxybenzoate decarboxylase | 3-Octaprenyl-4-hydroxybenzoate + H+ => 2-Octaprenylphenol + CO2 | cytosol | 4.1.1.- | 1221275.3.3509_7.peg | -
R04987 | 2-Octaprenylphenol + H+ + NADPH + O2 => 2-Octaprenyl-6-hydroxyphenol + H2O + NADP+ | cytosol | 1.14.13.- | 1221275.3.1404.peg | -
2-octaprenyl-6-hydroxyphenol methylase | 2-Octaprenyl-6-hydroxyphenol + S-Adenosyl-L-methionine => 2-Octaprenyl-6-methoxyphenol + S-Adenosyl-L-homocysteine + H+ | cytosol | 2.1.1.222, 2.1.1.64 | B772_RS0104695 | -
2-octaprenyl-6-methoxyphenol hydroxylase | 2-Octaprenyl-6-methoxyphenol + O2 => 2-Octaprenyl-6-methoxy-1,4-benzoquinone + H2O | cytosol | 1.14.13.- | 1221275.3.1403.peg | -
2-octaprenyl-6-methoxyphenol hydroxylase (anaerobic) | 2-Octaprenyl-6-methoxyphenol + 2 ATP + 3 H2O + NAD+ => 2-Octaprenyl-6-methoxy-1,4-benzoquinol + 2 ADP + 3 H+ + NADH + 2 phosphate | cytosol | 1.14.13.- | - | -
2-Octaprenyl-6-methoxy-benzoquinol methylase | 2-Octaprenyl-6-methoxy-1,4-benzoquinol + S-Adenosyl-L-methionine => 2-Octaprenyl-3-methyl-6-methoxy- 1,4-benzoquinol + S-Adenosyl-L-homocysteine + H+ | cytosol | 2.1.1.201 | - | -
2-Octaprenyl-3-methyl-6-methoxy-1,4-benzoquinol hydroxylase (anaerobic) | 2-Octaprenyl-3-methyl-6-methoxy- 1,4-benzoquinol + 2 ATP + 3 H2O + NAD+ => 2-Octaprenyl-3-methyl-5-hydroxy-6-methoxy-1,4-benzoquinol + 2 ADP + 3 H+ + NADH + 2 phosphate | cytosol | 1.14.13.- | - | -
3-Dimethylubiquinonol 3-methyltransferase | 2-Octaprenyl-3-methyl-5-hydroxy-6-methoxy-1,4-benzoquinol + S-Adenosyl-L-methionine => S-Adenosyl-L-homocysteine + H+ + Ubiquinol-8 | cytosol | 2.1.1.64 | - | -
2-Octaprenylphenol hydroxylase (anaerobic) | 2-Octaprenylphenol + 2 ATP + 3 H2O + NAD+ => 2-Octaprenyl-6-hydroxyphenol + 2 ADP + 3 H+ + NADH + 2 phosphate | cytosol | - | - | -
2 succinyl 6 hydroxy 2 4 cyclohexadiene 1 carboxylate synthase | 2-Oxoglutarate + H+ + Isochorismate <=> 2-Succinyl-6-hydroxy-2,4-cyclohexadiene-1-carboxylate + CO2 + Pyruvate | cytosol | 4.2.99.20, 2.2.1.9 | - | -
O-succinylbenzoate-CoA synthase | 2-Succinyl-6-hydroxy-2,4-cyclohexadiene-1-carboxylate => H2O + o-Succinylbenzoate | cytosol | 4.2.1.- | - | -
o-succinylbenzoate-CoA ligase | ATP + CoA + o-Succinylbenzoate => AMP + Diphosphate + O-Succinylbenzoyl-CoA | cytosol | 6.2.1.26 | - | -
naphthoate synthase | O-Succinylbenzoyl-CoA => CoA + 1,4-Dihydroxy-2-naphthoate | cytosol | 4.1.3.36 | - | -
1,4-dihydroxy-2-naphthoate octaprenyltransferase | 1,4-Dihydroxy-2-naphthoate + H+ + all-trans-Octaprenyl diphosphate => 2-Demethylmenaquinol 8 + CO2 + Diphosphate | cytosol | 2.5.1.74 | - | -
S-adenosylmethione:2-demthylmenaquinole methyltransferase (menaquinone 8) | 2-Demethylmenaquinol 8 + S-Adenosyl-L-methionine => S-Adenosyl-L-homocysteine + H+ + Menaquinol 8 | cytosol | 2.1.1.163 | - | -
isochorismate synthase | chorismate <=> Isochorismate | cytosol | 5.4.99.6 | B772_RS0115105 | -

Genes: 1221275.3.1403.peg, 1221275.3.3512.peg, 1221275.3.3669_1.peg, 1221275.3.3668_4.peg, B772_RS0115105, 1221275.3.1404.peg, B772_RS0104695, 1221275.3.3509_7.peg

Subsystem: Ubiquinone and other terpenoid-quinone biosynthesis